Carnobacterium_maltaromaticum_A41_bc85_testmultiplegenomes (TheMEMOLab/SalmonMicrobialGenomeAtlas_SMGA): Peptide metabolism
Organism: Carnobacterium maltaromaticum
18 reactions and 3 genes.

reaction | equation | compartment | EC | gene rule | PMID
ALAASP1c: Hydrolysis of L-alanyl-L-aspartate | L-alanyl-L-aspartate + Water <-> L-alanine + L-aspartate | cytosol | - | (Carnobacterium_maltaromaticum_A41_bc85__testmultiplegenomes.RAST.CDS.940 or Carnobacterium_maltaromaticum_A41_bc85__testmultiplegenomes.RAST.CDS.2907) or Carnobacterium_maltaromaticum_A41_bc85__testmultiplegenomes.RAST.CDS.2524 | -
ALAGLN1c: Hydrolysis of L-alanyl-L-glutamine | L-alanyl-L-glutamine + Water <-> L-alanine + L-glutamine | cytosol | - | (Carnobacterium_maltaromaticum_A41_bc85__testmultiplegenomes.RAST.CDS.2907 or Carnobacterium_maltaromaticum_A41_bc85__testmultiplegenomes.RAST.CDS.940) or Carnobacterium_maltaromaticum_A41_bc85__testmultiplegenomes.RAST.CDS.2524 | -
ALAGLU1c: Hydrolysis of L-alanyl-L-glutamate | L-alanyl-L-glutamate + Water <-> L-alanine + L-glutamate | cytosol | - | (Carnobacterium_maltaromaticum_A41_bc85__testmultiplegenomes.RAST.CDS.940 or Carnobacterium_maltaromaticum_A41_bc85__testmultiplegenomes.RAST.CDS.2907) or Carnobacterium_maltaromaticum_A41_bc85__testmultiplegenomes.RAST.CDS.2524 | -
ALAGLY1c: Hydrolysis of L-alanylglycine | L-alanylglycine + Water <-> L-alanine + Glycine | cytosol | - | (Carnobacterium_maltaromaticum_A41_bc85__testmultiplegenomes.RAST.CDS.940 or Carnobacterium_maltaromaticum_A41_bc85__testmultiplegenomes.RAST.CDS.2907) or Carnobacterium_maltaromaticum_A41_bc85__testmultiplegenomes.RAST.CDS.2524 | -
ALAHIS1c: Hydrolysis of L-alanyl-L-histidine | L-alanyl-L-histidine + Water <-> L-alanine + L-histidine | cytosol | - | (Carnobacterium_maltaromaticum_A41_bc85__testmultiplegenomes.RAST.CDS.2907 or Carnobacterium_maltaromaticum_A41_bc85__testmultiplegenomes.RAST.CDS.940) or Carnobacterium_maltaromaticum_A41_bc85__testmultiplegenomes.RAST.CDS.2524 | -
ALALEU1c: Hydrolysis of L-alanyl-L-leucine | L-alanyl-L-leucine + Water <-> L-alanine + L-leucine | cytosol | - | (Carnobacterium_maltaromaticum_A41_bc85__testmultiplegenomes.RAST.CDS.940 or Carnobacterium_maltaromaticum_A41_bc85__testmultiplegenomes.RAST.CDS.2907) or Carnobacterium_maltaromaticum_A41_bc85__testmultiplegenomes.RAST.CDS.2524 | -
ALATHR1c: Hydrolysis of L-alanyl-L-threonine | L-alanyl-L-threonine + Water <-> L-alanine + L-threonine | cytosol | - | (Carnobacterium_maltaromaticum_A41_bc85__testmultiplegenomes.RAST.CDS.940 or Carnobacterium_maltaromaticum_A41_bc85__testmultiplegenomes.RAST.CDS.2907) or Carnobacterium_maltaromaticum_A41_bc85__testmultiplegenomes.RAST.CDS.2524 | -
METALA1c: Hydrolysis of L-methionyl-L-alanine | Water + L-methionyl-L-alanine <-> L-alanine + L-methionine | cytosol | - | (Carnobacterium_maltaromaticum_A41_bc85__testmultiplegenomes.RAST.CDS.2907 or Carnobacterium_maltaromaticum_A41_bc85__testmultiplegenomes.RAST.CDS.940) or Carnobacterium_maltaromaticum_A41_bc85__testmultiplegenomes.RAST.CDS.2524 | -
GLYMET1c: Hydrolysis of Glycyl-L-methionine | Glycyl-L-methionine + Water <-> Glycine + L-methionine | cytosol | - | (Carnobacterium_maltaromaticum_A41_bc85__testmultiplegenomes.RAST.CDS.2907 or Carnobacterium_maltaromaticum_A41_bc85__testmultiplegenomes.RAST.CDS.940) or Carnobacterium_maltaromaticum_A41_bc85__testmultiplegenomes.RAST.CDS.2524 | -
GLYASN1c: Hydrolysis of Glycyl-L-asparagine | Glycyl-L-asparagine + Water <-> L-asparagine + Glycine | cytosol | - | (Carnobacterium_maltaromaticum_A41_bc85__testmultiplegenomes.RAST.CDS.2907 or Carnobacterium_maltaromaticum_A41_bc85__testmultiplegenomes.RAST.CDS.940) or Carnobacterium_maltaromaticum_A41_bc85__testmultiplegenomes.RAST.CDS.2524 | -
GLYASP1c: Hydrolysis of Glycyl-L-aspartate | Glycyl-L-aspartate + Water <-> L-aspartate + Glycine | cytosol | - | (Carnobacterium_maltaromaticum_A41_bc85__testmultiplegenomes.RAST.CDS.2907 or Carnobacterium_maltaromaticum_A41_bc85__testmultiplegenomes.RAST.CDS.940) or Carnobacterium_maltaromaticum_A41_bc85__testmultiplegenomes.RAST.CDS.2524 | -
GLYGLN1c: Hydrolysis of Glycyl-L-glutamine | Glycyl-L-glutamine + Water <-> L-glutamine + Glycine | cytosol | - | (Carnobacterium_maltaromaticum_A41_bc85__testmultiplegenomes.RAST.CDS.2907 or Carnobacterium_maltaromaticum_A41_bc85__testmultiplegenomes.RAST.CDS.940) or Carnobacterium_maltaromaticum_A41_bc85__testmultiplegenomes.RAST.CDS.2524 | -
GLYGLU1c: Hydrolysis of Glycyl-L-glutamate | Glycyl-L-glutamate + Water <-> L-glutamate + Glycine | cytosol | - | (Carnobacterium_maltaromaticum_A41_bc85__testmultiplegenomes.RAST.CDS.2907 or Carnobacterium_maltaromaticum_A41_bc85__testmultiplegenomes.RAST.CDS.940) or Carnobacterium_maltaromaticum_A41_bc85__testmultiplegenomes.RAST.CDS.2524 | -
GLYLEUHYDROc: Hydrolysis of Glycylleucine | Glycylleucine + Water <-> Glycine + L-leucine | cytosol | 3.4.11.2 | (Carnobacterium_maltaromaticum_A41_bc85__testmultiplegenomes.RAST.CDS.2907 or Carnobacterium_maltaromaticum_A41_bc85__testmultiplegenomes.RAST.CDS.940) or Carnobacterium_maltaromaticum_A41_bc85__testmultiplegenomes.RAST.CDS.2524 | -
GLYPHEHYc: Hydrolysis of Glycylphenylalanine | Glycylphenylalanine + Water <-> Glycine + L-phenylalanine | cytosol | 3.4.11.2, 3.4.13 | (Carnobacterium_maltaromaticum_A41_bc85__testmultiplegenomes.RAST.CDS.2907 or Carnobacterium_maltaromaticum_A41_bc85__testmultiplegenomes.RAST.CDS.940) or Carnobacterium_maltaromaticum_A41_bc85__testmultiplegenomes.RAST.CDS.2524 | -
GLYPROPRO1c: Hydrolysis of Prolylglycine | Glycylproline + Water <-> Glycine + L-proline | cytosol | 3.4.13.18 | (Carnobacterium_maltaromaticum_A41_bc85__testmultiplegenomes.RAST.CDS.2907 or Carnobacterium_maltaromaticum_A41_bc85__testmultiplegenomes.RAST.CDS.940) or Carnobacterium_maltaromaticum_A41_bc85__testmultiplegenomes.RAST.CDS.2524 | -
GLYTYR1c: Hydrolysis of Glycyl-L-tyrosine | Glycyl-L-tyrosine + Water <-> Glycine + L-tyrosine | cytosol | - | (Carnobacterium_maltaromaticum_A41_bc85__testmultiplegenomes.RAST.CDS.2907 or Carnobacterium_maltaromaticum_A41_bc85__testmultiplegenomes.RAST.CDS.940) or Carnobacterium_maltaromaticum_A41_bc85__testmultiplegenomes.RAST.CDS.2524 | -
AMPTASEGC: Gly-Cys aminopeptidase | Gly-Cys + Water -> L-cysteine + Glycine | cytosol | - | (Carnobacterium_maltaromaticum_A41_bc85__testmultiplegenomes.RAST.CDS.2907 or Carnobacterium_maltaromaticum_A41_bc85__testmultiplegenomes.RAST.CDS.940) or Carnobacterium_maltaromaticum_A41_bc85__testmultiplegenomes.RAST.CDS.2524 | -